universal_model_io (krotlkpt/D_glgC_FBA): Phosphonate and phosphate metabolism
Organism: an organism or community that the file does not name
5 reactions.
The model file names no subsystems; reactions are grouped by the subsystem or pathway that their identifiers have in BiGG, VMH, KEGG or MetaCyc, so a group may be only a fragment of its pathway.

1. PPPM
   3 H+ + Phosphoenolpyruvate -> 3-Phosphonopyruvate  (cytosol)

2. P3PCL
   3-Phosphonopyruvate -> Phosphonoacetaldehyde + CO2 + 2 H+  (cytosol)

3. PHHL2
   Phosphonoacetaldehyde + H2O + H+ + NAD+ -> NADH + Phosphonoacetate  (cytosol)

4. PHHL
   H2O + Phosphonoacetate -> Acetate + 3 H+ + Phosphate  (cytosol)

5. PHNO
   H2O + NAD+ + Phosphonate -> 3 H+ + NADH + Phosphate  (cytosol)